Sulfur cycle - Maricaulis maris
KEGG pathway mmr01320
Organism: Maricaulis maris (Prokaryotes > Bacteria > Alphaproteobacteria > Maricaulis)
Genes are placed on KEGG's reference pathway by orthology. The organism may not use every step.
Only part of this genome's gene assignments is listed here.
Class: Pathway map

Sulfur is one of the six most common chemical elements CHNOPS that constitute living organisms. This map shows a biogeochemical cycle of sulfur compounds and how different microorganisms are responsible for chemical transformations under different environments including atmospheric, hydrospheric and lithospheric environments. Details of chemical reactions and responsible enzymes are shown in map00920 for Sulfur metabolism. Here chemical transformations are represented by KEGG modules, including sulfur reduction from elemental sulfur to hydrogen sulfide by sulfur-reducing bacteria and archaea, sulfide oxidation from hydrogen sulfide to elemental sulfur by sulfur-oxidizing phototrophs, sulfur oxidataion from thiosulfate to sulfate by sulfur-oxidizing chemotrophs, dissimilatory sulfate reduction by sulfate-reducing bacteria and archaea, and assimilatory sulfate reduction by both prokaryotes and eukaryotes excluding animals.

Assimilatory sulfate reduction, sulfate => H2S (module M00176, partly present)
1) Sulfate => Adenylyl sulfate. ATP + Sulfate <=> Diphosphate + Adenylyl sulfate (R00529, EC 2.7.7.4). Catalysed by bifunctional enzyme CysN/CysC: Mmar10_2450; sulfate adenylyltransferase subunit 2: Mmar10_2451.
2) Adenylyl sulfate => 3'-Phosphoadenylyl sulfate. ATP + Adenylyl sulfate <=> ADP + 3'-Phosphoadenylyl sulfate (R00509, EC 2.7.1.25). Catalysed by bifunctional enzyme CysN/CysC: Mmar10_2450.
3) 3'-Phosphoadenylyl sulfate => Sulfite. Thioredoxin + 3'-Phosphoadenylyl sulfate <=> Thioredoxin disulfide + Sulfite + Adenosine 3',5'-bisphosphate (R02021, EC 1.8.4.8). Catalysed by phosphoadenosine phosphosulfate reductase: Mmar10_0344.
4) Sulfite => Hydrogen sulfide. Hydrogen sulfide + 3 NADP+ + 3 H2O <=> Sulfite + 3 NADPH + 3 H+ (R00858, EC 1.8.1.2). Catalysed by sulfite reductase (NADPH) hemoprotein beta-component: Mmar10_0345.

Further reactions
Hydrogen sulfide => L-Cysteine. O-Acetyl-L-serine + Hydrogen sulfide <=> L-Cysteine + Acetate (R00897, EC 2.5.1.47). Catalysed by cysteine synthase: Mmar10_0343, Mmar10_1493, Mmar10_3067.

Modules complete in this genome
Cysteine biosynthesis, serine => cysteine (M00021)
